A KEGG organism pathway
Organism: Methanobacterium sp. ACI-7 (Prokaryotes > Archaea > Methanobacteriota > Methanobacterium)
Projected from a reference pathway through KEGG orthologs, so not all of it need apply to this organism.
Only part of this genome's gene assignments is listed here.

[Genes]
- psmA (ACBM69_10930): proteasome alpha subunit [K03432; EC 3.4.25.1]

The pathway described above: Proteasome - Methanobacterium sp. ACI-7
KEGG pathway meac03050
Class: Genetic Information Processing > Folding, sorting and degradation
